UDP-N-acetylmuramoyl-pentapeptide biosynthesis II (lysine-containing) in Lactobacillus ultunensis DSM 16047
Subsystem of Generated by homology with MetaCyc database (JunGeng/Microbiota-D3), a genome-scale metabolic model of Lactobacillus ultunensis DSM 16047. It holds 8 reactions and 8 genes.

1. glutamate racemase, EC 5.1.1.3
   L-glutamate ⇌ D-glutamate  (system)
   Genes: WP_007126938.1

2. UDP-N-acetylmuramoylalanine--D-glutamate ligase;UDP-N-acetylmuramoyl-L-alaninemdashD-glutamate ligase, EC 6.3.2.9
   ATP + UDP-N-acetyl-alpha-D-muramoyl-L-alanine + D-glutamate → ADP + H+ + phosphate + UDP-N-acetyl-alpha-D-muramoyl-L-alanyl-D-glutamate  (system)
   Genes: WP_007125386.1

3. UDP-N-acetylmuramoyl-L-alanyl-D-glutamate--L-lysine ligase;UDP-N-acetylmuramoyl-L-alanyl-D-glutamate--lysine ligase, EC 6.3.2.7
   ATP + L-lysine + UDP-N-acetyl-alpha-D-muramoyl-L-alanyl-D-glutamate → ADP + UDP-N-acetyl-alpha-D-muramoyl-L-alanyl-gamma-D-glutamyl-L-lysine + H+ + phosphate  (system)
   Genes: WP_007126028.1

4. UDP-N-acetylmuramoyl-tripeptide--D-alanyl-D-alanine ligase, EC 6.3.2.10
   ATP + UDP-N-acetyl-alpha-D-muramoyl-L-alanyl-gamma-D-glutamyl-L-lysine + D-alanyl-D-alanine → ADP + UDP-N-acetyl-alpha-D-muramoyl-L-alanyl-gamma-D-glutamyl-L-lysyl-D-alanyl-D-alanine + H+ + phosphate  (system)
   Genes: WP_007126772.1

5. D-alanine-D-alanine ligase;D-alaninemdashD-alanine ligase;D-alanine--D-alanine ligase;D-alanine:D-alanine ligase, EC 6.3.2.4
   ATP + 2 D-alanine → ADP + D-alanyl-D-alanine + H+ + phosphate  (system)
   Genes: WP_007127015.1

6. UDP-N-acetylglucosamine 1-carboxyvinyltransferase;UDP-N-acetylglucosamine enolpyruvyl transferase, EC 2.5.1.7
   phosphoenolpyruvate + UDP-N-acetyl-alpha-D-glucosamine → phosphate + UDP-N-acetyl-alpha-D-glucosamine-enolpyruvate  (system)
   Genes: WP_040529963.1

7. UDP-N-acetylenolpyruvylglucosamine reductase;UDP-N-acetylenolpyruvoylglucosamine reductase, EC 1.3.1.98
   NADPH + H+ + UDP-N-acetyl-alpha-D-glucosamine-enolpyruvate → NADP+ + UDP-N-acetyl-alpha-D-muramate  (system)
   Genes: WP_007125270.1

8. UDP-N-acetylmuramatemdashL-alanine ligase;UDP-N-acetylmuramate--L-alanine ligase;UDP-N-acetylmuramoyl--L-alanine ligase, EC 6.3.2.8
   ATP + L-alanine + UDP-N-acetyl-alpha-D-muramate → ADP + UDP-N-acetyl-alpha-D-muramoyl-L-alanine + H+ + phosphate  (system)
   Genes: WP_007126556.1

Genes: WP_007126938.1, WP_007127015.1, WP_007126028.1, WP_007126772.1, WP_007125270.1, WP_040529963.1, WP_007125386.1, WP_007126556.1